One subsystem of Nostoc-punctiforme (paromita98/RECONSTRUCTION-OF-GENOME-SCALE-METABOLIC-MODEL), a genome-scale metabolic model of Nostoc punctiforme: 57 reactions and 9 genes.

reaction | equation | compartment | EC | gene rule | PMID
Dodecanoyl-[acyl-carrier protein]:malonyl-CoA C-acyltransferase(decarboxylating, oxoacyl- and enoyl-reducing) | H+ + NADH + (2E)-Dodecenoyl-[acp] => NAD + Dodecanoyl-ACP | cytosol | 2.3.1.86 | NC_010628_1_2510879_2509419 or NC_010628_1_6814523_6813759 or NC_010628_1_7824676_7826193 | -
dodecanoyl-[acyl-carrier-protein]:malonyl-[acyl-carrier-protein] C-acyltransferase (decarboxylating) | H+ + Dodecanoyl-ACP + Malonyl-acyl-carrierprotein- => CO2 + 3-oxotetradecanoyl-acp + ACP | cytosol | 2.3.1.179, 2.3.1.41 | NC_010628_1_144426_145388 or NC_010628_1_2510879_2509419 or NC_010628_1_2513882_2512920 or NC_010628_1_2515293_2514070 or NC_010628_1_4586763_4587887 or NC_010628_1_5668070_5666844 or NC_010628_1_7824676_7826193 | -
(3R)-3-Hydroxytetradecanoyl-[acyl-carrier-protein]:NADP+ oxidoreductase | NADP + HMA <=> H+ + NADPH + 3-oxotetradecanoyl-acp | cytosol | 2.3.1.86 | NC_010628_1_2510879_2509419 or NC_010628_1_2895651_2896391 or NC_010628_1_7824676_7826193 | -
(3R)-3-Hydroxybutanoyl-[acyl-carrier-protein] hydro-lyase | (R)-3-Hydroxybutanoyl-[acyl-carrier protein] => H2O + But-2-enoyl-[acyl-carrier protein] | cytosol | 4.2.1.59, 4.2.1.58, 4.2.1.60, 4.2.1.61 | - | -
Butyryl-[acyl-carrier protein]:malonyl-CoA C-acyltransferase(decarboxylating, oxoacyl- and enoyl-reducing) | H+ + NADH + But-2-enoyl-[acyl-carrier protein] => NAD + Butyryl-ACP | cytosol | 2.3.1.86 | NC_010628_1_2510879_2509419 or NC_010628_1_6814523_6813759 or NC_010628_1_7824676_7826193 | -
butyryl-[acyl-carrier protein]:malonyl-[acyl-carrier-protein] C-acyltransferase (decarboxylating) | H+ + Butyryl-ACP + Malonyl-acyl-carrierprotein- => CO2 + 3-Oxohexanoyl-[acp] + ACP | cytosol | 2.3.1.179, 2.3.1.41 | NC_010628_1_144426_145388 or NC_010628_1_2510879_2509419 or NC_010628_1_2513882_2512920 or NC_010628_1_2515293_2514070 or NC_010628_1_4586763_4587887 or NC_010628_1_5668070_5666844 or NC_010628_1_7824676_7826193 | -
(3R)-3-Hydroxyhexanoyl-[acyl-carrier-protein]:NADP+ oxidoreductase | NADP + D-3-Hydroxyhexanoyl-[acp] <=> H+ + NADPH + 3-Oxohexanoyl-[acp] | cytosol | 2.3.1.86 | NC_010628_1_2510879_2509419 or NC_010628_1_2895651_2896391 or NC_010628_1_7824676_7826193 | -
3-hydroxyacyl-[acyl-carrier-protein] dehydratase (n-C4:0) | (R)-3-Hydroxyacyl-[acyl-carrier protein] <=> H2O + But-2-enoyl-[acyl-carrier protein] | cytosol | 4.2.1.59, 4.2.1.58, 4.2.1.60, 4.2.1.61 | - | -
(3R)-3-Hydroxybutanoyl-[acyl-carrier-protein] hydro-lyase | D-3-Hydroxyhexanoyl-[acp] <=> H2O + (2E)-Hexenoyl-[acp] | cytosol | 2.3.1.86 | NC_010628_1_2510879_2509419 or NC_010628_1_7824676_7826193 | -
Hexanoyl-[acyl-carrier protein]:malonyl-CoA C-acyltransferase(decarboxylating, oxoacyl- and enoyl-reducing) | H+ + NADH + (2E)-Hexenoyl-[acp] => NAD + Hexanoyl-ACP | cytosol | 2.3.1.86 | NC_010628_1_2510879_2509419 or NC_010628_1_6814523_6813759 or NC_010628_1_7824676_7826193 | -
hexanoyl-[acyl-carrier protein]:malonyl-[acyl-carrier-protein] C-acyltransferase (decarboxylating) | H+ + Hexanoyl-ACP + Malonyl-acyl-carrierprotein- => CO2 + 3-oxooctanoyl-acp + ACP | cytosol | 2.3.1.179, 2.3.1.41 | NC_010628_1_144426_145388 or NC_010628_1_2510879_2509419 or NC_010628_1_2513882_2512920 or NC_010628_1_2515293_2514070 or NC_010628_1_4586763_4587887 or NC_010628_1_5668070_5666844 or NC_010628_1_7824676_7826193 | -
(3R)-3-Hydroxyoctanoyl-[acyl-carrier-protein]:NADP+ oxidoreductase | NADP + (R)-3-Hydroxyoctanoyl-[acyl-carrier protein] <=> H+ + NADPH + 3-oxooctanoyl-acp | cytosol | 2.3.1.86 | NC_010628_1_2510879_2509419 or NC_010628_1_2895651_2896391 or NC_010628_1_7824676_7826193 | -
(3R)-3-Hydroxypalmitoyl-[acyl-carrier-protein] hydro-lyase | R-3-hydroxypalmitoyl-acyl-carrierprotein- <=> H2O + (2E)-Hexadecenoyl-[acp] | cytosol | 2.3.1.86 | NC_010628_1_2510879_2509419 or NC_010628_1_7824676_7826193 | -
Hexadecanoyl-[acyl-carrier protein]:malonyl-CoA C-acyltransferase(decarboxylating, oxoacyl- and enoyl-reducing) | H+ + NADH + (2E)-Hexadecenoyl-[acp] => NAD + hexadecanoyl-acp | cytosol | 2.3.1.86 | NC_010628_1_2510879_2509419 or NC_010628_1_6814523_6813759 or NC_010628_1_7824676_7826193 | -
trans hexadecenoyl-[acp] reductase | H+ + NADH + (2E)-Hexadecenoyl-[acp] => NAD + Palmitoyl-ACP | cytosol | 1.3.1.9 | NC_010628_1_6814523_6813759 | -
3-oxoacyl-[acyl-carrier-protein] synthase (n-C18:0) | H+ + Malonyl-acyl-carrierprotein- + Palmitoyl-ACP => CO2 + ACP + 3-Oxooctadecanoyl-[acyl-carrier protein] | cytosol | 2.3.1.179, 2.3.1.41 | NC_010628_1_2515293_2514070 or NC_010628_1_4586763_4587887 or NC_010628_1_5668070_5666844 | -
3-oxoacyl-[acyl-carrier-protein] reductase (n-C18:0) | H+ + NADPH + 3-Oxooctadecanoyl-[acyl-carrier protein] <=> NADP + R-3-Hydroxyoctadecanoyl-acyl-carrierprotein- | cytosol | 1.1.1.100 | NC_010628_1_2895651_2896391 | -
3-hydroxyacyl-[acyl-carrier-protein] dehydratase (n-C18:0) | R-3-Hydroxyoctadecanoyl-acyl-carrierprotein- => H2O + trans-octadec-2-enoyl-[acyl-carrier protein] | cytosol | 4.2.1.59, 4.2.1.58, 4.2.1.60, 4.2.1.61 | - | -
(3R)-3-Hydroxybutanoyl-[acyl-carrier-protein] hydro-lyase | (R)-3-Hydroxyoctanoyl-[acyl-carrier protein] => H2O + (2E)-Octenoyl-[acp] | cytosol | 2.3.1.86 | NC_010628_1_2510879_2509419 or NC_010628_1_7824676_7826193 | -
Octanoyl-[acyl-carrier protein]:malonyl-CoA C-acyltransferase(decarboxylating, oxoacyl- and enoyl-reducing) | H+ + NADH + (2E)-Octenoyl-[acp] => NAD + Octanoyl-ACP | cytosol | 2.3.1.86 | NC_010628_1_2510879_2509419 or NC_010628_1_6814523_6813759 or NC_010628_1_7824676_7826193 | -
Octanoyl-[acyl-carrier protein]:malonyl-[acyl-carrier-protein] C-acyltransferase (decarboxylating) | H+ + Octanoyl-ACP + Malonyl-acyl-carrierprotein- => CO2 + 3-oxodecanoyl-acp + ACP | cytosol | 2.3.1.179, 2.3.1.41 | NC_010628_1_144426_145388 or NC_010628_1_2510879_2509419 or NC_010628_1_2513882_2512920 or NC_010628_1_2515293_2514070 or NC_010628_1_4586763_4587887 or NC_010628_1_5668070_5666844 or NC_010628_1_7824676_7826193 | -
(3R)-3-Hydroxydecanoyl-[acyl-carrier-protein]:NADP+ oxidoreductase | H+ + NADPH + 3-oxodecanoyl-acp => NADP + (R)-3-Hydroxydecanoyl-[acyl-carrier protein] | cytosol | 2.3.1.86 | NC_010628_1_2510879_2509419 or NC_010628_1_2895651_2896391 or NC_010628_1_7824676_7826193 | -
(3R)-3-Hydroxybutanoyl-[acyl-carrier-protein] hydro-lyase | (R)-3-Hydroxydecanoyl-[acyl-carrier protein] <=> H2O + (2E)-Decenoyl-[acp] | cytosol | 2.3.1.86 | NC_010628_1_2510879_2509419 or NC_010628_1_7824676_7826193 | -
Decanoyl-[acyl-carrier protein]:malonyl-CoA C-acyltransferase(decarboxylating, oxoacyl- and enoyl-reducing) | H+ + NADH + (2E)-Decenoyl-[acp] => NAD + Decanoyl-ACP | cytosol | 2.3.1.86 | NC_010628_1_2510879_2509419 or NC_010628_1_6814523_6813759 or NC_010628_1_7824676_7826193 | -
Decanoyl-[acyl-carrier protein]:malonyl-[acyl-carrier-protein] C-acyltransferase (decarboxylating) | H+ + Decanoyl-ACP + Malonyl-acyl-carrierprotein- => CO2 + 3-oxododecanoyl-acp + ACP | cytosol | 2.3.1.179, 2.3.1.41 | NC_010628_1_144426_145388 or NC_010628_1_2510879_2509419 or NC_010628_1_2513882_2512920 or NC_010628_1_2515293_2514070 or NC_010628_1_4586763_4587887 or NC_010628_1_5668070_5666844 or NC_010628_1_7824676_7826193 | -
(3R)-3-Hydroxydodecanoyl-[acyl-carrier-protein]:NADP+ oxidoreductase | NADP + D-3-Hydroxydodecanoyl-[acp] <=> H+ + NADPH + 3-oxododecanoyl-acp | cytosol | 2.3.1.86 | NC_010628_1_2510879_2509419 or NC_010628_1_2895651_2896391 or NC_010628_1_7824676_7826193 | -
(3R)-3-Hydroxypalmitoyl-[acyl-carrier-protein] hydro-lyase | HMA <=> H2O + (2E)-Tetradecenoyl-[acp] | cytosol | 2.3.1.86 | NC_010628_1_2510879_2509419 or NC_010628_1_7824676_7826193 | -
Tetradecanoyl-[acyl-carrier protein]:malonyl-CoA C-acyltransferase(decarboxylating, oxoacyl- and enoyl-reducing) | H+ + NADH + (2E)-Tetradecenoyl-[acp] => NAD + Myristoyl-ACP | cytosol | 2.3.1.86 | NC_010628_1_2510879_2509419 or NC_010628_1_6814523_6813759 or NC_010628_1_7824676_7826193 | -
Tetradecanoyl-[acyl-carrier protein]:malonyl-[acyl-carrier-protein] C-acyltransferase (decarboxylating) | H+ + Myristoyl-ACP + Malonyl-acyl-carrierprotein- => CO2 + 3-oxohexadecanoyl-acp + ACP | cytosol | 2.3.1.179, 2.3.1.41 | NC_010628_1_144426_145388 or NC_010628_1_2510879_2509419 or NC_010628_1_2513882_2512920 or NC_010628_1_2515293_2514070 or NC_010628_1_4586763_4587887 or NC_010628_1_5668070_5666844 or NC_010628_1_7824676_7826193 | -
(3R)-3-Hydroxypalmitoyl-[acyl-carrier-protein]:NADP+ oxidoreductase | NADP + R-3-hydroxypalmitoyl-acyl-carrierprotein- <=> H+ + NADPH + 3-oxohexadecanoyl-acp | cytosol | 2.3.1.86 | NC_010628_1_2510879_2509419 or NC_010628_1_2895651_2896391 or NC_010628_1_7824676_7826193 | -
(3R)-3-Hydroxybutanoyl-[acyl-carrier protein]:NADP+ oxidoreductase | NADP + (R)-3-Hydroxybutanoyl-[acyl-carrier protein] <=> H+ + NADPH + Acetoacetyl-ACP | cytosol | 2.3.1.86 | NC_010628_1_2510879_2509419 or NC_010628_1_2895651_2896391 or NC_010628_1_7824676_7826193 | -
acyl-[acyl-carrier-protein]:NAD+ oxidoreductase | H+ + NADH + trans-2,3-Dehydroacyl-[acyl-carrier protein] => NAD + Acyl-[acyl-carrier protein] | cytosol | 1.3.1.9 | NC_010628_1_6814523_6813759 | -
(3R)-3-Hydroxypalmitoyl-[acyl-carrier protein] hydro-lyase | R-3-hydroxypalmitoyl-acyl-carrierprotein- <=> H2O + 2-Hexadecenoyl-[acyl-carrier protein] | cytosol | 4.2.1.59, 4.2.1.58, 4.2.1.60, 4.2.1.61 | - | -
rxn07579 | H+ + NADH + (2E)-Octadecenoyl-[acp] => NAD + Stearoyl-[acyl-carrier protein] | cytosol | 1.3.1.9 | NC_010628_1_6814523_6813759 | -
3-oxoacyl-[acyl-carrier-protein] synthase (n-C12:1) | H+ + Malonyl-acyl-carrierprotein- + cis-dec-3-enoyl-[acyl-carrier protein] => CO2 + ACP + 3-oxo-cis-dodec-5-enoyl-[acyl-carrier protein] | cytosol | 2.3.1.179, 2.3.1.41 | NC_010628_1_2515293_2514070 or NC_010628_1_4586763_4587887 or NC_010628_1_5668070_5666844 | -
3-oxoacyl-[acyl-carrier-protein] reductase (n-C12:1) | H+ + NADPH + 3-oxo-cis-dodec-5-enoyl-[acyl-carrier protein] <=> NADP + (R)-3-hydroxy-cis-dodec-5-enoyl-[acyl-carrier protein] | cytosol | 1.1.1.100 | NC_010628_1_2895651_2896391 | -
3-hydroxyacyl-[acyl-carrier-protein] dehydratase (n-C12:1) | (R)-3-hydroxy-cis-dodec-5-enoyl-[acyl-carrier protein] => H2O + trans-3-cis-5-dodecenoyl-[acyl-carrier protein] | cytosol | 4.2.1.59, 4.2.1.58, 4.2.1.60, 4.2.1.61 | - | -
enoyl-[acyl-carrier-protein] reductase (NADH) (n-C12:1) | H+ + NADH + trans-3-cis-5-dodecenoyl-[acyl-carrier protein] <=> NAD + cis-dodec-5-enoyl-[acyl-carrier protein] | cytosol | 1.3.1.9 | NC_010628_1_6814523_6813759 | -
3-oxoacyl-[acyl-carrier-protein] synthase (n-C14:1) | H+ + Malonyl-acyl-carrierprotein- + cis-dodec-5-enoyl-[acyl-carrier protein] => CO2 + ACP + 3-oxo-cis-myristol-7-eoyl-[acyl-carrier protein] | cytosol | 2.3.1.179, 2.3.1.41 | NC_010628_1_2515293_2514070 or NC_010628_1_4586763_4587887 or NC_010628_1_5668070_5666844 | -
3-oxoacyl-[acyl-carrier-protein] reductase (n-C14:1) | H+ + NADPH + 3-oxo-cis-myristol-7-eoyl-[acyl-carrier protein] <=> NADP + (R)-3-hydroxy-cis-myristol-7-eoyl-[acyl-carrier protein] | cytosol | 1.1.1.100 | NC_010628_1_2895651_2896391 | -
3-hydroxyacyl-[acyl-carrier-protein] dehydratase (n-C14:1) | (R)-3-hydroxy-cis-myristol-7-eoyl-[acyl-carrier protein] => H2O + trans-3-cis-7-myristoleoyl-[acyl-carrier protein] | cytosol | 4.2.1.59, 4.2.1.58, 4.2.1.60, 4.2.1.61 | - | -
enoyl-[acyl-carrier-protein] reductase (NADH) (n-C14:1) | H+ + NADH + trans-3-cis-7-myristoleoyl-[acyl-carrier protein] <=> NAD + Tetradecenoyl-ACP | cytosol | 1.3.1.9 | NC_010628_1_6814523_6813759 | -
3-oxoacyl-[acyl-carrier-protein] synthase (n-C16:1) | H+ + Malonyl-acyl-carrierprotein- + Tetradecenoyl-ACP => CO2 + ACP + 3-oxo-cis-palm-9-eoyl-[acyl-carrier protein] | cytosol | 2.3.1.179, 2.3.1.41 | NC_010628_1_2515293_2514070 or NC_010628_1_4586763_4587887 or NC_010628_1_5668070_5666844 | -
3-oxoacyl-[acyl-carrier-protein] reductase (n-C16:1) | H+ + NADPH + 3-oxo-cis-palm-9-eoyl-[acyl-carrier protein] <=> NADP + (R)-3-hydroxy-cis-palm-9-eoyl-[acyl-carrier protein] | cytosol | 1.1.1.100 | NC_010628_1_2895651_2896391 | -
3-hydroxyacyl-[acyl-carrier-protein] dehydratase (n-C16:1) | (R)-3-hydroxy-cis-palm-9-eoyl-[acyl-carrier protein] => H2O + trans-3-cis-9-palmitoleoyl-[acyl-carrier protein] | cytosol | 4.2.1.59, 4.2.1.58, 4.2.1.60, 4.2.1.61 | - | -
enoyl-[acyl-carrier-protein] reductase (NADH) (n-C16:1) | H+ + NADH + trans-3-cis-9-palmitoleoyl-[acyl-carrier protein] <=> NAD + Hexadecenoyl-ACP | cytosol | 1.3.1.9 | NC_010628_1_6814523_6813759 | -
3-oxoacyl-[acyl-carrier-protein] synthase (n-C18:1) | H+ + Malonyl-acyl-carrierprotein- + Hexadecenoyl-ACP => CO2 + ACP + 3-oxo-cis-vacc-11-enoyl-[acyl-carrier protein] | cytosol | 2.3.1.179, 2.3.1.41 | NC_010628_1_2515293_2514070 or NC_010628_1_4586763_4587887 or NC_010628_1_5668070_5666844 | -
3-oxoacyl-[acyl-carrier-protein] reductase (n-C18:1) | H+ + NADPH + 3-oxo-cis-vacc-11-enoyl-[acyl-carrier protein] <=> NADP + (R)-3-hydroxy-cis-vacc-11-enoyl-[acyl-carrier protein] | cytosol | 1.1.1.100 | NC_010628_1_2895651_2896391 | -
3-hydroxyacyl-[acyl-carrier-protein] dehydratase (n-C18:1) | (R)-3-hydroxy-cis-vacc-11-enoyl-[acyl-carrier protein] => H2O + trans-3-cis-11-vacceoyl-[acyl-carrier protein] | cytosol | 4.2.1.59, 4.2.1.58, 4.2.1.60, 4.2.1.61 | - | -
enoyl-[acyl-carrier-protein] reductase (NADH) (n-C18:1) | H+ + NADH + trans-3-cis-11-vacceoyl-[acyl-carrier protein] <=> NAD + Octadecenoyl-ACP | cytosol | 1.3.1.9 | NC_010628_1_6814523_6813759 | -
b-ketoacyl synthetase (Iso-C14:0) | 12 H+ + 8 NADPH + 4 Malonyl-acyl-carrierprotein- + Iso-C6:0 ACP => 4 H2O + 4 CO2 + 8 NADP + 4 ACP + Iso-C14:0 ACP | cytosol | 2.3.1.179, 2.3.1.41 | NC_010628_1_2515293_2514070 or NC_010628_1_4586763_4587887 or NC_010628_1_5668070_5666844 | -
b-ketoacyl synthetase (Iso-C15:0) | 12 H+ + 8 NADPH + 4 Malonyl-acyl-carrierprotein- + Iso-C7:0 ACP => 4 H2O + 4 CO2 + 8 NADP + 4 ACP + iso-C15:0 ACP | cytosol | 2.3.1.179, 2.3.1.41 | NC_010628_1_2515293_2514070 or NC_010628_1_4586763_4587887 or NC_010628_1_5668070_5666844 | -
b-ketoacyl synthetase (C15:0) | 15 H+ + 10 NADPH + 5 Malonyl-acyl-carrierprotein- + Fatty Acid (n-C5:0 ACP) => 5 H2O + 5 CO2 + 10 NADP + 5 ACP + pentadecanoyl-ACP (n-C15:0ACP) | cytosol | 2.3.1.179, 2.3.1.41 | NC_010628_1_2515293_2514070 or NC_010628_1_4586763_4587887 or NC_010628_1_5668070_5666844 | -
b-ketoacyl synthetase (Iso-C16:0) | 15 H+ + 10 NADPH + 5 Malonyl-acyl-carrierprotein- + Iso-C6:0 ACP => 5 H2O + 5 CO2 + 10 NADP + 5 ACP + Iso-C16:0 ACP | cytosol | 2.3.1.179, 2.3.1.41 | NC_010628_1_2515293_2514070 or NC_010628_1_4586763_4587887 or NC_010628_1_5668070_5666844 | -
b-ketoacyl synthetase (C17:0) | 18 H+ + 12 NADPH + 6 Malonyl-acyl-carrierprotein- + Fatty Acid (n-C5:0 ACP) => 6 H2O + 6 CO2 + 12 NADP + 6 ACP + heptadecanoyl-ACP (n-C17:0ACP) | cytosol | 2.3.1.179, 2.3.1.41 | NC_010628_1_2515293_2514070 or NC_010628_1_4586763_4587887 or NC_010628_1_5668070_5666844 | -
MALONYL-ACPDECARBOX-RXN | H+ + Malonyl-acyl-carrierprotein- => CO2 + Acetyl-ACP | cytosol | 2.3.1.179, 2.3.1.41 | NC_010628_1_2515293_2514070 or NC_010628_1_4586763_4587887 or NC_010628_1_5668070_5666844 | -
Acyl-[acyl-carrier-protein]:malonyl-[acyl-carrier-protein] C-acyltransferase (decarboxylating) | H+ + Malonyl-acyl-carrierprotein- + Acetyl-ACP => CO2 + Acetoacetyl-ACP + ACP | cytosol | 2.3.1.179, 2.3.1.41 | NC_010628_1_144426_145388 or NC_010628_1_2510879_2509419 or NC_010628_1_2513882_2512920 or NC_010628_1_2515293_2514070 or NC_010628_1_4586763_4587887 or NC_010628_1_5668070_5666844 or NC_010628_1_7824676_7826193 | -

Genes: NC_010628_1_2510879_2509419, NC_010628_1_6814523_6813759, NC_010628_1_7824676_7826193, NC_010628_1_2895651_2896391, NC_010628_1_144426_145388, NC_010628_1_2513882_2512920, NC_010628_1_2515293_2514070, NC_010628_1_4586763_4587887, NC_010628_1_5668070_5666844

Subsystem: gondoate biosynthesis (anaerobic)